Valine, leucine and isoleucine degradation - Pseudomonas aeruginosa NCGM 1900
KEGG pathway paeb00280
Organism: Pseudomonas aeruginosa NCGM 1900 (Prokaryotes > Bacteria > other Gammaproteobacteria > Pseudomonas)
The steps and any description are KEGG's general ones. This genome's genes are matched to them by orthology.
Class: Metabolism > Amino acid metabolism

Leucine degradation, leucine => acetoacetate + acetyl-CoA (module M00036, complete in this genome)
Step 1: L-Leucine <=> 4-Methyl-2-oxopentanoate. L-Leucine + 2-Oxoglutarate <=> 4-Methyl-2-oxopentanoate + L-Glutamate (R01090, EC 2.6.1.42). Catalysed by branched-chain amino acid aminotransferase: ilvE (NCGM1900_5765).
Step 2: 4-Methyl-2-oxopentanoate + Enzyme N6-(lipoyl)lysine => [Dihydrolipoyllysine-residue (2-methylpropanoyl)transferase] S-(3-methylbutanoyl)dihydrolipoyllysine. 4-Methyl-2-oxopentanoate + Thiamin diphosphate <=> 3-Methyl-1-hydroxybutyl-ThPP + CO2 (R07601, EC 1.2.4.4). Catalysed by 2-oxoisovalerate dehydrogenase E1 component subunit alpha: NCGM1900_2853, bkdA1 (NCGM1900_4284); 2-oxoisovalerate dehydrogenase E1 component subunit beta: pdhB (NCGM1900_2854), bkdA2 (NCGM1900_4283). Then: 3-Methyl-1-hydroxybutyl-ThPP + Enzyme N6-(lipoyl)lysine <=> [Dihydrolipoyllysine-residue (2-methylpropanoyl)transferase] S-(3-methylbutanoyl)dihydrolipoyllysine + Thiamin diphosphate (R07602, EC 1.2.4.4). Catalysed by 2-oxoisovalerate dehydrogenase E1 component subunit alpha: NCGM1900_2853, bkdA1; 2-oxoisovalerate dehydrogenase E1 component subunit beta: pdhB, bkdA2.
Step 3: [Dihydrolipoyllysine-residue (2-methylpropanoyl)transferase] S-(3-methylbutanoyl)dihydrolipoyllysine => 3-Methylbutanoyl-CoA + Enzyme N6-(dihydrolipoyl)lysine. 3-Methylbutanoyl-CoA + Enzyme N6-(dihydrolipoyl)lysine <=> CoA + [Dihydrolipoyllysine-residue (2-methylpropanoyl)transferase] S-(3-methylbutanoyl)dihydrolipoyllysine (R04097, EC 2.3.1.168). Catalysed by 2-oxoisovalerate dehydrogenase E2 component (dihydrolipoyl transacylase): NCGM1900_2855, bkdB (NCGM1900_4282).
Step 4: Enzyme N6-(dihydrolipoyl)lysine => Enzyme N6-(lipoyl)lysine. Enzyme N6-(dihydrolipoyl)lysine + NAD+ <=> Enzyme N6-(lipoyl)lysine + NADH + H+ (R07618, EC 1.8.1.4). Catalysed by dihydrolipoyl dehydrogenase: lpdV (NCGM1900_4281), lpdG (NCGM1900_4988), lpd3 (NCGM1900_5567).
Step 5: From the product of step 3: 3-Methylbutanoyl-CoA => 3-Methylcrotonyl-CoA. 3-Methylbutanoyl-CoA + FAD <=> 3-Methylcrotonyl-CoA + FADH2 (R04095, EC 1.3.8.4, 1.3.8.7). Catalysed by acyl-CoA dehydrogenase: NCGM1900_1843, NCGM1900_3972, NCGM1900_5045, NCGM1900_5727, NCGM1900_5746; isovaleryl-CoA dehydrogenase: gnyD (NCGM1900_4472).
Step 6: 3-Methylcrotonyl-CoA => 3-Methylglutaconyl-CoA. ATP + 3-Methylcrotonyl-CoA + HCO3- <=> ADP + Orthophosphate + 3-Methylglutaconyl-CoA (R04138, EC 6.4.1.4). Catalysed by 3-methylcrotonyl-CoA carboxylase alpha subunit: gnyA (NCGM1900_4475); 3-methylcrotonyl-CoA carboxylase beta subunit: gnyB (NCGM1900_4473).
Step 7: 3-Methylglutaconyl-CoA <=> (S)-3-Hydroxy-3-methylglutaryl-CoA. (S)-3-Hydroxy-3-methylglutaryl-CoA <=> 3-Methylglutaconyl-CoA + H2O (R02085, EC 4.2.1.18). Catalysed by methylglutaconyl-CoA hydratase: gnyH (NCGM1900_4474).
Step 8: (S)-3-Hydroxy-3-methylglutaryl-CoA => Acetoacetate. (S)-3-Hydroxy-3-methylglutaryl-CoA <=> Acetyl-CoA + Acetoacetate (R01360, EC 4.1.3.4). Catalysed by hydroxymethylglutaryl-CoA lyase: gnyL (NCGM1900_4476).

Further reactions
  L-Leucine <=> 4-Methyl-2-oxopentanoate. L-Leucine + H2O + NAD+ <=> 4-Methyl-2-oxopentanoate + Ammonia + NADH + H+ (R01088, EC 1.4.1.9). Catalysed by leucine dehydrogenase: ldh (NCGM1900_2852).
  3-Methyl-2-oxobutanoic acid + Thiamin diphosphate => 2-Methyl-1-hydroxypropyl-ThPP. 3-Methyl-2-oxobutanoic acid + Thiamin diphosphate <=> 2-Methyl-1-hydroxypropyl-ThPP + CO2 (R07599, EC 1.2.4.4). Catalysed by 2-oxoisovalerate dehydrogenase E1 component subunit alpha: NCGM1900_2853, bkdA1; 2-oxoisovalerate dehydrogenase E1 component subunit beta: pdhB, bkdA2.
  2-Methyl-1-hydroxypropyl-ThPP + Enzyme N6-(lipoyl)lysine <=> [Dihydrolipoyllysine-residue (2-methylpropanoyl)transferase] S-(2-methylpropanoyl)dihydrolipoyllysine + Thiamin diphosphate (R07600, EC 1.2.4.4). Catalysed by 2-oxoisovalerate dehydrogenase E1 component subunit alpha: NCGM1900_2853, bkdA1; 2-oxoisovalerate dehydrogenase E1 component subunit beta: pdhB, bkdA2.
  (S)-3-Methyl-2-oxopentanoic acid + Thiamin diphosphate => 2-Methyl-1-hydroxybutyl-ThPP. (S)-3-Methyl-2-oxopentanoic acid + Thiamin diphosphate <=> 2-Methyl-1-hydroxybutyl-ThPP + CO2 (R07603, EC 1.2.4.4). Catalysed by 2-oxoisovalerate dehydrogenase E1 component subunit alpha: NCGM1900_2853, bkdA1; 2-oxoisovalerate dehydrogenase E1 component subunit beta: pdhB, bkdA2.
  Enzyme N6-(lipoyl)lysine + 2-Methyl-1-hydroxybutyl-ThPP => [Dihydrolipoyllysine-residue (2-methylpropanoyl)transferase] S-(2-methylbutanoyl)dihydrolipoyllysine + Thiamin diphosphate. 2-Methyl-1-hydroxybutyl-ThPP + Enzyme N6-(lipoyl)lysine <=> [Dihydrolipoyllysine-residue (2-methylpropanoyl)transferase] S-(2-methylbutanoyl)dihydrolipoyllysine + Thiamin diphosphate (R07604, EC 1.2.4.4). Catalysed by 2-oxoisovalerate dehydrogenase E1 component subunit alpha: NCGM1900_2853, bkdA1; 2-oxoisovalerate dehydrogenase E1 component subunit beta: pdhB, bkdA2.
  [Dihydrolipoyllysine-residue (2-methylpropanoyl)transferase] S-(2-methylbutanoyl)dihydrolipoyllysine => (S)-2-Methylbutanoyl-CoA + Enzyme N6-(dihydrolipoyl)lysine. (S)-2-Methylbutanoyl-CoA + Enzyme N6-(dihydrolipoyl)lysine <=> CoA + [Dihydrolipoyllysine-residue (2-methylpropanoyl)transferase] S-(2-methylbutanoyl)dihydrolipoyllysine (R03174, EC 2.3.1.168). Catalysed by 2-oxoisovalerate dehydrogenase E2 component (dihydrolipoyl transacylase): NCGM1900_2855, bkdB.
  (S)-2-Methylbutanoyl-CoA => 2-Methylbut-2-enoyl-CoA. (S)-2-Methylbutanoyl-CoA + Acceptor <=> 2-Methylbut-2-enoyl-CoA + Reduced acceptor (R03172, EC 1.3.8.1, 1.3.8.7). Catalysed by butyryl-CoA dehydrogenase: acdA (NCGM1900_3970); acyl-CoA dehydrogenase: NCGM1900_1843, NCGM1900_3972, NCGM1900_5045, NCGM1900_5727, NCGM1900_5746.
  2-Methylbut-2-enoyl-CoA => (2S,3S)-3-Hydroxy-2-methylbutanoyl-CoA. (2S,3S)-3-Hydroxy-2-methylbutanoyl-CoA <=> 2-Methylbut-2-enoyl-CoA + H2O (R04204, EC 4.2.1.17). Catalysed by enoyl-CoA hydratase: fadB (NCGM1900_2687), NCGM1900_4945; 3-hydroxyacyl-CoA dehydrogenase / enoyl-CoA hydratase / 3-hydroxybutyryl-CoA epimerase: fadB (NCGM1900_4828); 3-hydroxyacyl-CoA dehydrogenase / enoyl-CoA hydratase / 3-hydroxybutyryl-CoA epimerase / enoyl-CoA isomerase: fadB (NCGM1900_3291).
  (2S,3S)-3-Hydroxy-2-methylbutanoyl-CoA <=> 2-Methylacetoacetyl-CoA. (2S,3S)-3-Hydroxy-2-methylbutanoyl-CoA + NAD+ <=> 2-Methylacetoacetyl-CoA + NADH + H+ (R04203, EC 1.1.1.35). Catalysed by 3-hydroxyacyl-CoA dehydrogenase / enoyl-CoA hydratase / 3-hydroxybutyryl-CoA epimerase: fadB; 3-hydroxyacyl-CoA dehydrogenase / enoyl-CoA hydratase / 3-hydroxybutyryl-CoA epimerase / enoyl-CoA isomerase: fadB.
  2-Methylacetoacetyl-CoA => Propanoyl-CoA + Acetyl-CoA. Propanoyl-CoA + Acetyl-CoA <=> CoA + 2-Methylacetoacetyl-CoA (R00927, EC 2.3.1.16). Catalysed by acetyl-CoA acyltransferase: NCGM1900_2816, fadA (NCGM1900_3292), phaA (NCGM1900_3369).
  Acetyl-CoA <=> Acetoacetyl-CoA. 2 Acetyl-CoA <=> CoA + Acetoacetyl-CoA (R00238, EC 2.3.1.16, 2.3.1.9). Catalysed by acetyl-CoA C-acetyltransferase: NCGM1900_1043, NCGM1900_3969, atoB (NCGM1900_4486), NCGM1900_4829, yfcY (NCGM1900_5521); acetyl-CoA acyltransferase: NCGM1900_2816, fadA, phaA.
  [Dihydrolipoyllysine-residue (2-methylpropanoyl)transferase] S-(2-methylpropanoyl)dihydrolipoyllysine => 2-Methylpropanoyl-CoA + Enzyme N6-(dihydrolipoyl)lysine. 2-Methylpropanoyl-CoA + Enzyme N6-(dihydrolipoyl)lysine <=> CoA + [Dihydrolipoyllysine-residue (2-methylpropanoyl)transferase] S-(2-methylpropanoyl)dihydrolipoyllysine (R02662, EC 2.3.1.168). Catalysed by 2-oxoisovalerate dehydrogenase E2 component (dihydrolipoyl transacylase): NCGM1900_2855, bkdB.
  2-Methylpropanoyl-CoA => 2-Methylprop-2-enoyl-CoA. 2-Methylpropanoyl-CoA + Acceptor <=> 2-Methylprop-2-enoyl-CoA + Reduced acceptor (R02661, EC 1.3.8.1, 1.3.8.7). Catalysed by butyryl-CoA dehydrogenase: acdA; acyl-CoA dehydrogenase: NCGM1900_1843, NCGM1900_3972, NCGM1900_5045, NCGM1900_5727, NCGM1900_5746.
  2-Methylprop-2-enoyl-CoA => (S)-3-Hydroxyisobutyryl-CoA. 2-Methylprop-2-enoyl-CoA + H2O <=> (S)-3-Hydroxyisobutyryl-CoA (R04224, EC 4.2.1.17). Catalysed by enoyl-CoA hydratase: fadB, NCGM1900_4945; 3-hydroxyacyl-CoA dehydrogenase / enoyl-CoA hydratase / 3-hydroxybutyryl-CoA epimerase: fadB; 3-hydroxyacyl-CoA dehydrogenase / enoyl-CoA hydratase / 3-hydroxybutyryl-CoA epimerase / enoyl-CoA isomerase: fadB.
  (S)-3-Hydroxyisobutyrate <=> (S)-Methylmalonate semialdehyde. (S)-3-Hydroxyisobutyrate + NAD+ <=> (S)-Methylmalonate semialdehyde + NADH + H+ (R05066, EC 1.1.1.31). Catalysed by 3-hydroxyisobutyrate dehydrogenase: mmsB (NCGM1900_2713).
  (S)-Methylmalonate semialdehyde => Methylmalonate. (S)-Methylmalonate semialdehyde + NAD+ + H2O <=> Methylmalonate + NADH + H+ (R03869, EC 1.2.1.3). Catalysed by aldehyde dehydrogenase (NAD+): pchA (NCGM1900_5640).
  3-Methylcrotonyl-CoA <=> 3-Hydroxyisovaleryl-CoA. 3-Hydroxyisovaleryl-CoA <=> 3-Methylcrotonyl-CoA + H2O (R04137, EC 4.2.1.17). Catalysed by enoyl-CoA hydratase: fadB, NCGM1900_4945; 3-hydroxyacyl-CoA dehydrogenase / enoyl-CoA hydratase / 3-hydroxybutyryl-CoA epimerase: fadB; 3-hydroxyacyl-CoA dehydrogenase / enoyl-CoA hydratase / 3-hydroxybutyryl-CoA epimerase / enoyl-CoA isomerase: fadB.
  Acetoacetate <=> Acetoacetyl-CoA. Succinyl-CoA + Acetoacetate <=> Succinate + Acetoacetyl-CoA (R00410, EC 2.8.3.5). Catalysed by 3-oxoacid CoA-transferase subunit A: scoA (NCGM1900_4488); 3-oxoacid CoA-transferase subunit B: scoB (NCGM1900_4487).
  Acetoacetate => Acetoacetyl-CoA. ATP + Acetoacetate + CoA <=> AMP + Diphosphate + Acetoacetyl-CoA (R01357, EC 6.2.1.16). Catalysed by acetoacetyl-CoA synthetase: acsA (NCGM1900_4490).
  L-Valine <=> 3-Methyl-2-oxobutanoic acid. L-Valine + 2-Oxoglutarate <=> 3-Methyl-2-oxobutanoic acid + L-Glutamate (R01214, EC 2.6.1.42). Catalysed by branched-chain amino acid aminotransferase: ilvE.
  L-Valine <=> 3-Methyl-2-oxobutanoic acid. L-Valine + H2O + NAD+ <=> 3-Methyl-2-oxobutanoic acid + Ammonia + NADH + H+ (R01434, EC 1.4.1.9). Catalysed by leucine dehydrogenase: ldh.
  2-Methyl-3-oxopropanoate => Propanoyl-CoA. 2-Methyl-3-oxopropanoate + CoA + NAD+ <=> Propanoyl-CoA + CO2 + NADH + H+ (R00922, EC 1.2.1.27). Catalysed by malonate-semialdehyde dehydrogenase (acetylating) / methylmalonate-semialdehyde dehydrogenase: mmsA (NCGM1900_0121), NCGM1900_2032, mmsA (NCGM1900_2712).
  L-Isoleucine <=> (S)-3-Methyl-2-oxopentanoic acid. L-Isoleucine + 2-Oxoglutarate <=> (S)-3-Methyl-2-oxopentanoic acid + L-Glutamate (R02199, EC 2.6.1.42). Catalysed by branched-chain amino acid aminotransferase: ilvE.
  L-3-Aminoisobutanoate <=> (S)-Methylmalonate semialdehyde. L-Alanine + (S)-Methylmalonate semialdehyde <=> Pyruvate + L-3-Aminoisobutanoate (R04187, EC 2.6.1.18). Catalysed by beta-alanine--pyruvate transaminase: aptA (NCGM1900_0122), bioA (NCGM1900_6156).

Modules complete in this genome
  Leucine degradation, leucine => acetoacetate + acetyl-CoA (M00036)
